guanosine nucleotides degradation I in an organism or community that the file does not name
Subsystem of output_orthofinder_from_HS (PaulineGHG/aucomana), a genome-scale metabolic model of an organism or community that the file does not name. It holds 3 reactions and 8 genes.

reaction | equation | compartment | EC | gene rule | PMID
RXN-7609: UDP-sugar hydrolase/5'-nucleotidase | GMP + H2O => guanosine + phosphate | cytosol | - | (EC042_2938) or (EC042_0520) or (EC042_4870) or (EC042_2532) | -
RXN0-363: nonspecific ribonucleoside hydrolase RihC | xanthosine + H2O => D-ribofuranose + xanthine | cytosol | - | EC042_0032 | -
RXN0-901: xanthine dehydrogenase | xanthine + H2O + NAD+ <=> urate + NADH + H+ | cytosol | - | (EC042_3077) or (EC042_3078) or (EC042_3079) | -

Genes: EC042_2938, EC042_0520, EC042_4870, EC042_2532, EC042_0032, EC042_3077, EC042_3078, EC042_3079